One subsystem of AGORA2 Blautia nov ERR1203955, a genome-scale metabolic model of Blautia nov ERR1203955, version 2.01: 10 reactions and 15 genes.

1. 3-deoxy-D-arabino-heptulosonate 7-phosphate synthetase, EC 4.1.2.15
   D-Erythrose 4-phosphate + H2O + Phosphoenolpyruvate -> 2-Dehydro-3-deoxy-D-arabino-heptonate 7-phosphate + phosphate  (cytosol)
   Genes: (ERR1203955.contigs.RAST.CDS.264 or ERR1203955.contigs.RAST.CDS.1220) and unknown genes

2. 3-dehydroquinate synthase, EC 4.2.3.4
   2-Dehydro-3-deoxy-D-arabino-heptonate 7-phosphate -> 3-Dehydroquinate + phosphate  (cytosol)
   Genes: ERR1203955.contigs.RAST.CDS.2922

3. 3-dehydroquinate dehydratase, irreversible, EC 4.2.1.10
   3-Dehydroquinate -> 3-Dehydroshikimate + H2O  (cytosol)
   Genes: ERR1203955.contigs.RAST.CDS.1962

4. shikimate dehydrogenase, EC 1.1.1.25
   3-Dehydroshikimate + H+ + NADPH <-> NADP+ + Shikimate  (cytosol)
   Genes: ERR1203955.contigs.RAST.CDS.267 or (ERR1203955.contigs.RAST.CDS.1958 or ERR1203955.contigs.RAST.CDS.1955)

5. shikimate kinase, EC 2.7.1.71
   ATP + Shikimate -> ADP + H+ + Shikimate 5-phosphate  (cytosol)
   Genes: ERR1203955.contigs.RAST.CDS.2597 or ERR1203955.contigs.RAST.CDS.984 or ERR1203955.contigs.RAST.CDS.1974

6. 3-phosphoshikimate 1-carboxyvinyltransferase, EC 2.5.1.19
   Phosphoenolpyruvate + Shikimate 5-phosphate <-> 5-O-(1-Carboxyvinyl)-3-phosphoshikimate + phosphate  (cytosol)
   Genes: ERR1203955.contigs.RAST.CDS.2808

7. chorismate synthase, EC 4.2.3.5
   5-O-(1-Carboxyvinyl)-3-phosphoshikimate -> chorismate + phosphate  (cytosol)
   Genes: ERR1203955.contigs.RAST.CDS.2738

8. L-arogenate:2-oxoglutarate aminotransferase, EC 2.6.1.57
   L-Arogenate + Oxaloacetate <-> L-aspartate + Prephenate  (cytosol)
   Genes: ERR1203955.contigs.RAST.CDS.2165

9. prephenate dehydratase, EC 4.2.1.51
   H+ + Prephenate -> CO2 + H2O + keto-phenylpyruvate  (cytosol)
   Genes: ERR1203955.contigs.RAST.CDS.3151

10. Phenylalanine Transaminase, EC 2.6.1.1, 2.6.1.42, 2.6.1.5, 2.6.1.57, 2.6.1.58, 2.6.1.9
   2-Oxoglutarate + L-phenylalanine <-> L-glutamate + keto-phenylpyruvate  (cytosol)
   Genes: ERR1203955.contigs.RAST.CDS.2165 or (ERR1203955.contigs.RAST.CDS.1991 and unknown gene)

Genes: ERR1203955.contigs.RAST.CDS.2738, ERR1203955.contigs.RAST.CDS.264, ERR1203955.contigs.RAST.CDS.1220, ERR1203955.contigs.RAST.CDS.2922, ERR1203955.contigs.RAST.CDS.1962, ERR1203955.contigs.RAST.CDS.2165, ERR1203955.contigs.RAST.CDS.1991, ERR1203955.contigs.RAST.CDS.3151, ERR1203955.contigs.RAST.CDS.2808, ERR1203955.contigs.RAST.CDS.267, ERR1203955.contigs.RAST.CDS.1958, ERR1203955.contigs.RAST.CDS.1955, ERR1203955.contigs.RAST.CDS.2597, ERR1203955.contigs.RAST.CDS.984, ERR1203955.contigs.RAST.CDS.1974

Subsystem: Phenylalanine metabolism